Arginine and Proline Metabolism in Escherichia coli str. K-12 substr. MG1655
Subsystem of Model Exported from COBRA Toolbox (bossben/Virginia-iGEM-2019), a genome-scale metabolic model of Escherichia coli str. K-12 substr. MG1655. It holds 39 reactions and 41 genes.

1. Adenosylmethionine decarboxylase, EC 4.1.1.50
   H+ + S-Adenosyl-L-methionine → S-Adenosylmethioninamine + CO2  (cytoplasm)
   Genes: speD [b0120]

2. Spermidine synthase, EC 2.5.1.16
   S-Adenosylmethioninamine + Putrescine → H+ + 5-Methylthioadenosine + Spermidine  (cytoplasm)
   Genes: speE [b0121]

3. Methylthioadenosine nucleosidase, EC 3.2.2.16, 3.2.2.9
   5-Methylthioadenosine + H2O → 5-Methylthio-D-ribose + Adenine  (cytoplasm)
   Genes: mtn [b0159]

4. Glutathionylspermidine synthetase, EC 6.3.1.8, 6.3.1.9
   Reduced glutathione + ATP + Spermidine → H+ + ADP + Phosphate + Glutathionylspermidine  (cytoplasm)
   Genes: gss [b2988]

5. Glutathionylspermidine amidase, EC 3.5.1.-, 3.5.1.78
   Glutathionylspermidine + H2O → Reduced glutathione + Spermidine  (cytoplasm)
   Genes: gss [b2988]

6. Spermidine acetyltransferase, EC 2.3.1.57
   Acetyl-CoA + Spermidine → H+ + N1-Acetylspermidine + CoA  (cytoplasm)
   Genes: speG [b1584]

7. Spermidine acetyltransferase (N8), EC 2.3.1.57, 2.6.1.29
   Acetyl-CoA + Spermidine → H+ + N8-Acetylspermidine + CoA  (cytoplasm)
   Genes: speG [b1584]

8. Aminopropylcadaverine synthase, EC 2.5.1, 2.5.1.16
   1,5-Diaminopentane + S-Adenosylmethioninamine → H+ + 5-Methylthioadenosine + N-3-aminopropyl-1,5-diaminopentane  (cytoplasm)
   Genes: speE [b0121]

9. Acetylornithine deacetylase, EC 3.5.1.14, 3.5.1.16
   N2-Acetyl-L-ornithine + H2O → Acetate + Ornithine  (cytoplasm)
   Genes: argE [b3957]

10. Ornithine carbamoyltransferase, EC 2.1.3.3
   Carbamoyl phosphate + Ornithine ⇌ H+ + L-Citrulline + Phosphate  (cytoplasm)
   Genes: argI [b4254] or argF [b0273]

11. Argininosuccinate synthase, EC 6.3.4.5
   L-Citrulline + L-Aspartate + ATP → H+ + N(omega)-(L-Arginino)succinate + Diphosphate + AMP  (cytoplasm)
   Genes: argG [b3172]

12. Argininosuccinate lyase, EC 4.3.2.1
   N(omega)-(L-Arginino)succinate ⇌ L-Arginine + Fumarate  (cytoplasm)
   Genes: argH [b3960]

13. Arginine decarboxylase, EC 4.1.1.19
   H+ + L-Arginine → Agmatine + CO2  (cytoplasm)
   Genes: adiA [b4117]

14. Agmatinase, EC 3.5.3.11
   H2O + Agmatine → Urea + Putrescine  (cytoplasm)
   Genes: speB [b2937]

15. Putrescine Transaminase, EC 2.6.1.29, 2.6.1.82
   2-Oxoglutarate + Putrescine → 4-Aminobutanal + L-Glutamate  (cytoplasm)
   Genes: patA [b3073]

16. Aminobutyraldehyde dehydrogenase, EC 1.2.1.-, 1.2.1.19, 1.2.1.3
   NAD+ + 4-Aminobutanal + H2O → 2 H+ + 4-Aminobutanoate + NADH  (cytoplasm)
   Genes: patD [b1444]

17. 4-aminobutyrate transaminase, EC 2.6.1.19
   2-Oxoglutarate + 4-Aminobutanoate → L-Glutamate + Succinic semialdehyde  (cytoplasm)
   Genes: gabT [b2662] or puuE [b1302]

18. Glutamate 5-kinase, EC 2.7.2.11
   ATP + L-Glutamate → ADP + L-Glutamate 5-phosphate  (cytoplasm)
   Genes: proB [b0242]

19. Glutamate-5-semialdehyde dehydrogenase, EC 1.2.1.41
   H+ + NADPH + L-Glutamate 5-phosphate → Phosphate + NADP+ + L-Glutamate 5-semialdehyde  (cytoplasm)
   Genes: proA [b0243]

20. L-glutamate 5-semialdehyde dehydratase (spontaneous)
   L-Glutamate 5-semialdehyde → H+ + 1-Pyrroline-5-carboxylate + H2O  (cytoplasm)
   Genes: none (spontaneous)

21. 1-pyrroline-5-carboxylate dehydrogenase, EC 1.2.1.88, 1.5.1.12
   NAD+ + 1-Pyrroline-5-carboxylate + 2 H2O → H+ + L-Glutamate + NADH  (cytoplasm)
   Genes: putA [b1014]

22. Acetylornithine transaminase, EC 2.6.1.11
   2-Oxoglutarate + N2-Acetyl-L-ornithine ⇌ N-Acetyl-L-glutamate 5-semialdehyde + L-Glutamate  (cytoplasm)
   Genes: astC [b1748] or argD [b3359] or gabT [b2662] or puuE [b1302]

23. N-acetyl-g-glutamyl-phosphate reductase, EC 1.2.1.38
   N-Acetyl-L-glutamate 5-semialdehyde + Phosphate + NADP+ ⇌ H+ + NADPH + N-Acetyl-L-glutamyl 5-phosphate  (cytoplasm)
   Genes: argC [b3958]

24. N-acetylglutamate synthase, EC 2.3.1.1
   Acetyl-CoA + L-Glutamate → H+ + N-Acetyl-L-glutamate + CoA  (cytoplasm)
   Genes: argA [b2818]

25. Acetylglutamate kinase, EC 2.7.2.8
   ATP + N-Acetyl-L-glutamate → ADP + N-Acetyl-L-glutamyl 5-phosphate  (cytoplasm)
   Genes: argB [b3959]

26. Pyrroline-5-carboxylate reductase, EC 1.5.1.2
   2 H+ + 1-Pyrroline-5-carboxylate + NADPH → NADP+ + L-Proline  (cytoplasm)
   Genes: proC [b0386]

27. Proline dehydrogenase (q8)
   Ubiquinone-8 + L-Proline → H+ + Ubiquinol-8 + 1-Pyrroline-5-carboxylate  (cytoplasm)
   Genes: putA [b1014]

28. Succinate-semialdehyde dehydrogenase (NAD), EC 1.2.1.16, 1.2.1.24
   NAD+ + H2O + Succinic semialdehyde → 2 H+ + Succinate + NADH  (cytoplasm)
   Genes: sad [b1525]

29. Succinate-semialdehyde dehydrogenase (NADP), EC 1.2.1.16, 1.2.1.79
   NADP+ + H2O + Succinic semialdehyde → 2 H+ + Succinate + NADPH  (cytoplasm)
   Genes: sad [b1525] or gabD [b2661]

30. Gamma-hydroxybutyrate dehydrogenase (NADH), EC 1.1.1.61
   H+ + NADH + Succinic semialdehyde ⇌ NAD+ + Gamma-hydroxybutyrate  (cytoplasm)
   Genes: yihU [b3882]

31. Arginine succinyltransferase, EC 2.3.1.109
   L-Arginine + Succinyl-CoA → H+ + N2-Succinyl-L-arginine + CoA  (cytoplasm)
   Genes: astA [b1747]

32. Succinylarginine dihydrolase, EC 3.5.3.23
   2 H+ + 2 H2O + N2-Succinyl-L-arginine → N2-Succinyl-L-ornithine + 2 Ammonium + CO2  (cytoplasm)
   Genes: astB [b1745]

33. Succinylornithine transaminase, EC 2.6.1.81
   2-Oxoglutarate + N2-Succinyl-L-ornithine → N2-Succinyl-L-glutamate 5-semialdehyde + L-Glutamate  (cytoplasm)
   Genes: astC [b1748]

34. Succinylglutamic semialdehyde dehydrogenase, EC 1.2.1.71
   N2-Succinyl-L-glutamate 5-semialdehyde + NAD+ + H2O → 2 H+ + N2-Succinyl-L-glutamate + NADH  (cytoplasm)
   Genes: astD [b1746]

35. Succinylglutamate desuccinylase, EC 3.5.1.96
   H2O + N2-Succinyl-L-glutamate → L-Glutamate + Succinate  (cytoplasm)
   Genes: astE [b1744]

36. Ornithine Decarboxylase, EC 4.1.1.17
   H+ + Ornithine → Putrescine + CO2  (cytoplasm)
   Genes: speC [b2965] or speF [b0693]

37. Carbamoyl-phosphate synthase (glutamine-hydrolysing), EC 6.3.5.5
   2 ATP + L-Glutamine + Bicarbonate + H2O → 2 H+ + 2 ADP + Phosphate + Carbamoyl phosphate + L-Glutamate  (cytoplasm)
   Genes: carA [b0032] and carB [b0033]

38. Arginine decarboxylase, EC 4.1.1.19
   H+ + L-Arginine → Agmatine + CO2  (periplasm)
   Genes: speA [b2938]

39. Aminopeptidase (pro-gly)
   L-Prolinylglycine + H2O → Glycine + L-Proline  (cytoplasm)
   Genes: pepB [b2523] or pepN [b0932] or pepA [b4260] or pepD [b0237]